matlab_r5 (LabFisUFV/lista-GEM): 2-Oxocarboxylic acid metabolism
Organism: Rhodotorula toruloides
54 reactions and 32 genes.

- H2O + oxaloacetate + propionyl-CoA => 2-methylcitrate + CoA + H+ in the mitochondrion. 2-methylcitrate synthase (EC 2.3.3.1), encoded by RHTO_06409. Included by getModelFromHomology
- (2S)-2-isopropyl-3-oxosuccinate + H+ => 4-methyl-2-oxopentanoate + CO2 in the mitochondrion. 2-oxo-4-methyl-3-carboxypentanoate decarboxylation (EC 2.6.1.42), encoded by RHTO_08045. Included by getModelFromHomology
- 2-oxoglutarate + L-leucine <=> 4-methyl-2-oxopentanoate + L-glutamate in the mitochondrion. leucine transaminase (EC 2.6.1.42), encoded by RHTO_08045. Included by getModelFromHomology
- 2-acetamido-5-oxopentanoate + L-glutamate => 2-oxoglutarate + N(2)-acetyl-L-ornithine in the mitochondrion. acteylornithine transaminase (EC 2.6.1.11), encoded by RHTO_07003. Included by getModelFromHomology
- 2-oxoglutarate + L-isoleucine <=> (S)-3-methyl-2-oxopentanoate + L-glutamate in the mitochondrion. isoleucine transaminase (EC 2.6.1.42), encoded by RHTO_08045. Included by getModelFromHomology
- L-glutamate + oxaloacetate => 2-oxoglutarate + L-aspartate in the mitochondrion. aspartate transaminase (EC 2.6.1.1), encoded by RHTO_01027. Included by getModelFromHomology
- 2-oxoglutarate + L-alanine <=> L-glutamate + pyruvate in the mitochondrion. L-alanine transaminase (EC 2.6.1.2), encoded by RHTO_04103. Included by getModelFromHomology
- acetyl-CoA + L-glutamate => CoA + H+ + N-acetyl-L-glutamate in the mitochondrion. N-acteylglutamate synthase (EC 2.3.1.1, 2.3.1.35), encoded by RHTO_05134. Included by getModelFromHomology
- ATP + N-acetyl-L-glutamate => ADP + N-acetyl-L-gamma-glutamyl phosphate in the mitochondrion. acetylglutamate kinase (EC 1.2.1.38, 2.7.2.8), encoded by RHTO_01392. Included by getModelFromHomology
- H+ + N-acetyl-L-gamma-glutamyl phosphate + NADPH => 2-acetamido-5-oxopentanoate + NADP(+) + phosphate in the mitochondrion. N-acetyl-g-glutamyl-phosphate reductase (EC 1.2.1.38, 2.7.2.8), encoded by RHTO_01392. Included by getModelFromHomology
- isocitrate + NADP(+) => 2-oxoglutarate + CO2 + NADPH in the mitochondrion. isocitrate dehydrogenase (EC 1.1.1.42), encoded by RHTO_04315. Included by getModelFromHomology
- 2-oxoglutarate + erythro-4-hydroxy-L-glutamic acid => 4-hydroxy-2-oxoglutarate + L-glutamate in the mitochondrion. L-erythro-4-hydroxyglutamate:2-oxoglutarate aminotransferase (EC 2.6.1.1), encoded by RHTO_01027. Included by getModelFromHomology
- L-glutamate + N(2)-acetyl-L-ornithine => N-acetyl-L-glutamate + ornithine in the mitochondrion. ornithine transacetylase (EC 2.3.1.1, 2.3.1.35), encoded by RHTO_05134. Included by getModelFromHomology
- 2-oxoglutarate + L-valine <=> 3-methyl-2-oxobutanoate + L-glutamate in the mitochondrion. valine transaminase, mitochondiral (EC 2.6.1.42), encoded by RHTO_08045. Included by getModelFromHomology
- 3-methyl-2-oxobutanoate + acetyl-CoA + H2O => 2-isopropylmalate + CoA + H+ in the mitochondrion. 2-isopropylmalate synthase (EC 2.3.3.13), encoded by RHTO_03109. Included by getModelFromHomology
- 2-oxoglutarate + acetyl-CoA + H2O => CoA + H+ + homocitrate in the mitochondrion. homocitrate synthase (EC 2.3.3.14), encoded by RHTO_06979. Included by getModelFromHomology
- homocitrate <=> but-1-ene-1,2,4-tricarboxylic acid + H2O in the mitochondrion. 2-methylcitrate dehydratase (EC 4.2.1.36), encoded by RHTO_05318. Included by getModelFromHomology
- but-1-ene-1,2,4-tricarboxylic acid + H2O <=> homoisocitrate in the mitochondrion. homoacontinate hydratase (EC 4.2.1.36), encoded by RHTO_00539 or RHTO_05318 or RHTO_08030. Included by getModelFromHomology
- homoisocitrate + NAD => 2-oxoadipic acid + CO2 + H+ + NADH in the mitochondrion. homoisocitrate dehydrogenase (EC 1.1.1.87), encoded by RHTO_06717. Manual curation
- 2-oxobutanoate + H+ + pyruvate => (S)-2-acetyl-2-hydroxybutanoate + CO2 in the mitochondrion. 2-aceto-2-hydroxybutanoate synthase (EC 2.2.1.6), encoded by (RHTO_03988 and RHTO_03298) or RHTO_03298. Included by getModelFromHomology
- (S)-2-acetyl-2-hydroxybutanoate + H+ + NADPH => (2R,3R)-2,3-dihydroxy-3-methylpentanoate + NADP(+) in the mitochondrion. ketol-acid reductoisomerase (2-aceto-2-hydroxybutanoate) (EC 1.1.1.86), encoded by RHTO_04566. Included by getModelFromHomology
- (2R,3R)-2,3-dihydroxy-3-methylpentanoate => (S)-3-methyl-2-oxopentanoate + H2O in the mitochondrion. dihydroxy-acid dehydratase (2,3-dihydroxy-3-methylpentanoate) (EC 4.2.1.9), encoded by RHTO_06694 or RHTO_08062. Included by getModelFromHomology
- H+ + 2 pyruvate => 2-acetyllactic acid + CO2 in the mitochondrion. acetolactate synthase (EC 2.2.1.6), encoded by (RHTO_03988 and RHTO_03298) or RHTO_03298. Included by getModelFromHomology
- 2-acetyllactic acid + H+ + NADPH => (R)-2,3-dihydroxy-3-methylbutanoate + NADP(+) in the mitochondrion. acetohydroxy acid isomeroreductase (EC 1.1.1.86), encoded by RHTO_04566. Included by getModelFromHomology
- (R)-2,3-dihydroxy-3-methylbutanoate => 3-methyl-2-oxobutanoate + H2O in the mitochondrion. dihydroxy-acid dehydratase (2,3-dihydroxy-3-methylbutanoate) (EC 4.2.1.9), encoded by RHTO_06694 or RHTO_08062. Included by getModelFromHomology
- (2R,3S)-3-isopropylmalate <=> 2-isopropylmaleic acid + H2O in the cytoplasm. 3-isopropylmalate dehydratase (EC 4.2.1.33), encoded by RHTO_07040. Included by getModelFromHomology
- 2-isopropylmaleic acid + H2O <=> 2-isopropylmalate in the cytoplasm. 2-isopropylmalate hydratase (EC 4.2.1.33), encoded by RHTO_07040. Included by getModelFromHomology
- (2R,3S)-3-isopropylmalate + NAD => (2S)-2-isopropyl-3-oxosuccinate + H+ + NADH in the cytoplasm. 3-isopropylmalate dehydrogenase (EC 1.1.1.85), encoded by RHTO_07196. Included by getModelFromHomology
- (2S)-2-isopropyl-3-oxosuccinate + H+ => 4-methyl-2-oxopentanoate + CO2 in the cytoplasm. 2-oxo-4-methyl-3-carboxypentanoate decarboxylation (EC 2.6.1.42), encoded by RHTO_05760. Included by getModelFromHomology
- 2-oxoglutarate + L-leucine <=> 4-methyl-2-oxopentanoate + L-glutamate in the cytoplasm. leucine transaminase (EC 2.6.1.42), encoded by RHTO_05760. Included by getModelFromHomology
- 2-oxoadipic acid + L-glutamate <=> 2-oxoglutarate + L-2-aminoadipate in the cytoplasm. 2-aminoadipate transaminase (EC 2.6.1.39, 2.6.1.57, 2.6.1.7), encoded by RHTO_07353. Included by getModelFromHomology
- 2-oxoglutarate + L-aspartate <=> L-glutamate + oxaloacetate in the cytoplasm. aspartate transaminase (EC 2.6.1.1), encoded by RHTO_00425. Included by getModelFromHomology
- 2-oxoglutarate + L-isoleucine <=> (S)-3-methyl-2-oxopentanoate + L-glutamate in the cytoplasm. isoleucine transaminase (EC 2.6.1.42), encoded by RHTO_05760. Included by getModelFromHomology
- 2-oxoglutarate + L-phenylalanine <=> keto-phenylpyruvate + L-glutamate in the cytoplasm. phenylalanine transaminase (EC 2.6.1.39, 2.6.1.57), encoded by RHTO_00143 or RHTO_07034. Identified by MENECO to produce biomass components
- 3-(4-hydroxyphenyl)pyruvate + L-glutamate <=> 2-oxoglutarate + L-tyrosine in the cytoplasm. tyrosine transaminase (EC 2.6.1.39, 2.6.1.57), encoded by RHTO_00143 or RHTO_07034. Identified by MENECO to produce biomass components
- 2-oxoglutarate + erythro-4-hydroxy-L-glutamic acid => 4-hydroxy-2-oxoglutarate + L-glutamate in the cytoplasm. L-erythro-4-hydroxyglutamate:2-oxoglutarate aminotransferase (EC 2.6.1.1), encoded by RHTO_00425. Included by getModelFromHomology
- 2-oxoglutarate + L-valine <=> 3-methyl-2-oxobutanoate + L-glutamate in the cytoplasm. valine transaminase (EC 2.6.1.42), encoded by RHTO_05760. Included by getModelFromHomology
- 3-methyl-2-oxobutanoate + acetyl-CoA + H2O => 2-isopropylmalate + CoA + H+ in the cytoplasm. 2-isopropylmalate synthase (EC 2.3.3.13), encoded by RHTO_03109. Included by getModelFromHomology
- 2-oxoglutarate + L-tryptophan => indole-3-pyruvate + L-glutamate in the cytoplasm. tryptophan transaminase (EC 2.6.1.39, 2.6.1.57), encoded by RHTO_00143 or RHTO_07034. Identified by MENECO to produce biomass components
- ATP + L-aspartate => 4-phospho-L-aspartate + ADP in the cytoplasm. aspartate kinase (EC 2.7.2.4), encoded by RHTO_08097. Included by getModelFromHomology
- 4-phospho-L-aspartate + H+ + NADPH => L-aspartate 4-semialdehyde + NADP(+) + phosphate in the cytoplasm. aspartate-semialdehyde dehydrogenase (EC 1.2.1.11), encoded by RHTO_06811. Included by getModelFromHomology
- isocitrate + NADP(+) => 2-oxoglutarate + CO2 + NADPH in the cytoplasm. isocitrate dehydrogenase (NADP) (EC 1.1.1.42), encoded by RHTO_04315. Included by getModelFromHomology
- acetyl-CoA + H2O + oxaloacetate => citrate + CoA + H+ in the mitochondrion. citrate synthase (EC 2.3.3.1), encoded by RHTO_06406. Manual curation
- citrate <=> cis-aconitate + H2O in the mitochondrion. citrate to cis-aconitate(3-) (EC 4.2.1.3), encoded by RHTO_00539 or RHTO_08030. Included by getModelFromHomology
- cis-aconitate + H2O <=> isocitrate in the mitochondrion. cis-aconitate(3-) to isocitrate (EC 4.2.1.3), encoded by RHTO_00539 or RHTO_08030. Included by getModelFromHomology
- isocitrate + NAD => 2-oxoglutarate + CO2 + NADH in the mitochondrion. isocitrate dehydrogenase (NAD+) (EC 1.1.1.41), encoded by RHTO_01289 or RHTO_01290. Manual curation
- citrate <=> cis-aconitate + H2O in the cytoplasm. citrate to cis-aconitate(3-), cytoplasmic (EC 4.2.1.3), encoded by RHTO_00539 or RHTO_08030. Included by getModelFromHomology
- cis-aconitate + H2O <=> isocitrate in the cytoplasm. cis-aconitate(3-) to isocitrate (EC 4.2.1.3), encoded by RHTO_00539 or RHTO_08030. Included by getModelFromHomology
- 2-oxoglutarate + acetyl-CoA + H2O => CoA + H+ + homocitrate in the nucleus. homocitrate synthase (EC 2.3.3.14), encoded by RHTO_06979. Included by getModelFromHomology
- isocitrate + NADP(+) => 2-oxoglutarate + CO2 + NADPH in the peroxisome. isocitrate dehydrogenase (NADP+), peroxisomal (EC 1.1.1.42), encoded by RHTO_04315. Included by getModelFromHomology
- 2-oxoglutarate + L-aspartate <=> L-glutamate + oxaloacetate in the peroxisome. aspartate transaminase (EC 2.6.1.1), encoded by RHTO_00425. Included by getModelFromHomology
- 3-(4-hydroxyphenyl)pyruvate + L-glutamate => 2-oxoglutarate + L-tyrosine in the peroxisome. tyrosine transaminase (EC 2.6.1.1), encoded by RHTO_00425. Included by getModelFromHomology
- 2-oxoglutarate + erythro-4-hydroxy-L-glutamic acid => 4-hydroxy-2-oxoglutarate + L-glutamate in the peroxisome. L-erythro-4-hydroxyglutamate:2-oxoglutarate aminotransferase (EC 2.6.1.1), encoded by RHTO_00425. Included by getModelFromHomology
- acetyl-CoA + H2O + oxaloacetate => citrate + CoA + H+ in the peroxisome. citrate synthase, peroxisomal (EC 2.3.3.16), encoded by RHTO_07345. Manual curation